One subsystem of blankName (saracardoso/Metabolic_Models), a genome-scale metabolic model of Homo sapiens: 44 reactions and 17 genes.

1. MAR07501
   chondroitin sulfate A (GalNAc4S-GlcA) proteoglycan + H2O → [protein]-L-serine + chondroitin sulfate A (GalNAc4S-GlcA), free chain  (lysosome)

2. MAR07502, EC 3.1.6.12
   chondroitin sulfate A (GalNAc4S-GlcA), free chain + H2O → chondroitin sulfate A (GalNAc4S-GlcA), degradation product 1 + H+ + sulfate  (lysosome)
   Genes: ARSB

3. MAR07504, EC 3.2.1.52
   chondroitin sulfate A (GalNAc4S-GlcA), degradation product 1 + H2O → chondroitin sulfate A (GalNAc4S-GlcA), degradation product 2 + N-acetylgalactosamine  (lysosome)
   Genes: HEXB or HEXD or HEXA

4. MAR07505, EC 3.2.1.31
   chondroitin sulfate A (GalNAc4S-GlcA), degradation product 2 + H2O → chondroitin sulfate A (GalNAc4S-GlcA), degradation product 3 + glucuronate  (lysosome)
   Genes: KL or GUSB

5. MAR07506, EC 3.1.6.12
   chondroitin sulfate A (GalNAc4S-GlcA), degradation product 3 + H2O → chondroitin sulfate A (GalNAc4S-GlcA), degradation product 4 + H+ + sulfate  (lysosome)
   Genes: ARSB

6. MAR07507, EC 3.2.1.35, 3.2.1.52
   chondroitin sulfate A (GalNAc4S-GlcA), degradation product 4 + H2O → chondroitin sulfate A (GalNAc4S-GlcA), degradation product 5 + N-acetylgalactosamine  (lysosome)
   Genes: HEXB or HYAL2 or HYAL4 or SPAM1 or HYAL1 or HEXD or HYAL3 or HEXA

7. MAR07508
   chondroitin sulfate A (GalNAc4S-GlcA), degradation product 5 + 4 H2O → D-xylose + 2 galactose + glucuronate + H+ + sulfate  (lysosome)

8. MAR07503, EC 3.2.1.35, 3.2.1.52
   chondroitin sulfate A (GalNAc4S-GlcA), free chain + 2 H2O → chondroitin sulfate A (GalNAc4S-GlcA), degradation product 2 + H+ + N-acetylgalactosamine + sulfate  (lysosome)
   Genes: HEXB or HYAL2 or HYAL4 or SPAM1 or HYAL1 or HEXD or HYAL3 or HEXA Closed in the default model.

9. MAR07513
   chondroitin sulfate B - dermatan sulfate (IdoA2S-GalNAc4S) proteoglycan + H2O → [protein]-L-serine + chondroitin sulfate B - dermatan sulfate (IdoA2S-GalNAc4S), free chain  (lysosome)

10. MAR07514, EC 3.1.6.12
   chondroitin sulfate B - dermatan sulfate (IdoA2S-GalNAc4S), free chain + H2O → chondroitin sulfate B - dermatan sulfate (IdoA2S-GalNAc4S), degradation product 1 + H+ + sulfate  (lysosome)
   Genes: ARSB

11. MAR07516, EC 3.2.1.52
   chondroitin sulfate B - dermatan sulfate (IdoA2S-GalNAc4S), degradation product 1 + H2O → chondroitin sulfate B - dermatan sulfate (IdoA2S-GalNAc4S), degradation product 2 + N-acetylgalactosamine  (lysosome)
   Genes: HEXB or HEXD or HEXA

12. MAR07517, EC 3.1.6.13
   chondroitin sulfate B - dermatan sulfate (IdoA2S-GalNAc4S), degradation product 2 + H2O → chondroitin sulfate B - dermatan sulfate (IdoA2S-GalNAc4S), degradation product 3 + H+ + sulfate  (lysosome)
   Genes: IDS

13. MAR07518, EC 3.2.1.76
   chondroitin sulfate B - dermatan sulfate (IdoA2S-GalNAc4S), degradation product 3 + H2O → chondroitin sulfate A (GalNAc4S-GlcA), degradation product 3 + L-iduronic acid  (lysosome)
   Genes: IDUA

14. MAR07515, EC 3.2.1.35, 3.2.1.52
   chondroitin sulfate B - dermatan sulfate (IdoA2S-GalNAc4S), free chain + 2 H2O → chondroitin sulfate B - dermatan sulfate (IdoA2S-GalNAc4S), degradation product 2 + H+ + N-acetylgalactosamine + sulfate  (lysosome)
   Genes: HEXB or HYAL2 or HYAL4 or SPAM1 or HYAL1 or HEXD or HYAL3 or HEXA Closed in the default model.

15. MAR07525
   chondroitin sulfate C (GalNAc6S-GlcA) proteoglycan + H2O → [protein]-L-serine + chondroitin sulfate C (GalNAc6S-GlcA), free chain  (lysosome)

16. MAR07526, EC 3.1.6.4, 3.2.1.18, 3.2.1.23, 3.4.16.5
   chondroitin sulfate C (GalNAc6S-GlcA), free chain + H2O → chondroitin sulfate C (GalNAc6S-GlcA), degradation product 1 + H+ + sulfate  (lysosome)
   Genes: CTSA and GALNS and GLB1 and NEU1

17. MAR07528, EC 3.2.1.52
   chondroitin sulfate C (GalNAc6S-GlcA), degradation product 1 + H2O → chondroitin sulfate C (GalNAc6S-GlcA), degradation product 2 + N-acetylgalactosamine  (lysosome)
   Genes: HEXB or HEXD or HEXA

18. MAR07529, EC 3.2.1.31
   chondroitin sulfate C (GalNAc6S-GlcA), degradation product 2 + H2O → chondroitin sulfate C (GalNAc6S-GlcA), degradation product 3 + glucuronate  (lysosome)
   Genes: KL or GUSB

19. MAR07530, EC 3.1.6.4, 3.2.1.18, 3.2.1.23, 3.4.16.5
   chondroitin sulfate C (GalNAc6S-GlcA), degradation product 3 + H2O → chondroitin sulfate C (GalNAc6S-GlcA), degradation product 4 + H+ + sulfate  (lysosome)
   Genes: CTSA and GALNS and GLB1 and NEU1

20. MAR07532, EC 3.2.1.52
   chondroitin sulfate C (GalNAc6S-GlcA), degradation product 4 + H2O → chondroitin sulfate C (GalNAc6S-GlcA), degradation product 5 + N-acetylgalactosamine  (lysosome)
   Genes: HEXB or HEXD or HEXA

21. MAR07533
   chondroitin sulfate C (GalNAc6S-GlcA), degradation product 5 + 4 H2O → D-xylose + 2 galactose + glucuronate + H+ + sulfate  (lysosome)

22. MAR07531, EC 3.2.1.52
   chondroitin sulfate C (GalNAc6S-GlcA), degradation product 3 + 2 H2O → chondroitin sulfate C (GalNAc6S-GlcA), degradation product 5 + H+ + N-acetylgalactosamine + sulfate  (lysosome)
   Genes: HEXB or HEXD or HEXA

23. MAR07527, EC 3.2.1.52
   chondroitin sulfate C (GalNAc6S-GlcA), free chain + 2 H2O → chondroitin sulfate C (GalNAc6S-GlcA), degradation product 2 + H+ + N-acetylgalactosamine + sulfate  (lysosome)
   Genes: HEXB or HEXD or HEXA

24. MAR07541
   chondroitin sulfate D (GlcNAc6S-GlcA2S) proteoglycan + H2O → [protein]-L-serine + chondroitin sulfate D (GlcNAc6S-GlcA2S), free chain  (lysosome)

25. MAR07542, EC 3.1.6.4, 3.2.1.18, 3.2.1.23, 3.4.16.5
   chondroitin sulfate D (GlcNAc6S-GlcA2S), free chain + H2O → chondroitin sulfate D (GlcNAc6S-GlcA2S), degradation product 1 + H+ + sulfate  (lysosome)
   Genes: CTSA and GALNS and GLB1 and NEU1

26. MAR07544, EC 3.2.1.52
   chondroitin sulfate D (GlcNAc6S-GlcA2S), degradation product 1 + H2O → chondroitin sulfate D (GlcNAc6S-GlcA2S), degradation product 2 + N-acetylgalactosamine  (lysosome)
   Genes: HEXB or HEXD or HEXA

27. MAR07545
   chondroitin sulfate D (GlcNAc6S-GlcA2S), degradation product 2 + H2O → chondroitin sulfate D (GlcNAc6S-GlcA2S), degradation product 3 + H+ + sulfate  (lysosome)

28. MAR07546, EC 3.2.1.31
   chondroitin sulfate D (GlcNAc6S-GlcA2S), degradation product 3 + H2O → chondroitin sulfate D (GlcNAc6S-GlcA2S), degradation product 4 + glucuronate  (lysosome)
   Genes: KL or GUSB

29. MAR07547, EC 3.1.6.4, 3.2.1.18, 3.2.1.23, 3.4.16.5
   chondroitin sulfate D (GlcNAc6S-GlcA2S), degradation product 4 + H2O → chondroitin sulfate D (GlcNAc6S-GlcA2S), degradation product 5 + H+ + sulfate  (lysosome)
   Genes: CTSA and GALNS and GLB1 and NEU1

30. MAR07549, EC 3.2.1.52
   chondroitin sulfate D (GlcNAc6S-GlcA2S), degradation product 5 + H2O → chondroitin sulfate D (GlcNAc6S-GlcA2S), degradation product 6 + N-acetylgalactosamine  (lysosome)
   Genes: HEXB or HEXD or HEXA

31. MAR07550
   chondroitin sulfate D (GlcNAc6S-GlcA2S), degradation product 6 + H2O → chondroitin sulfate C (GalNAc6S-GlcA), degradation product 5 + H+ + sulfate  (lysosome)

32. MAR07548, EC 3.2.1.52
   chondroitin sulfate D (GlcNAc6S-GlcA2S), degradation product 4 + 2 H2O → chondroitin sulfate D (GlcNAc6S-GlcA2S), degradation product 6 + H+ + N-acetylgalactosamine + sulfate  (lysosome)
   Genes: HEXB or HEXD or HEXA

33. MAR07543, EC 3.2.1.52
   chondroitin sulfate D (GlcNAc6S-GlcA2S), free chain + 2 H2O → chondroitin sulfate D (GlcNAc6S-GlcA2S), degradation product 2 + H+ + N-acetylgalactosamine + sulfate  (lysosome)
   Genes: HEXB or HEXD or HEXA

34. MAR07557
   chondroitin sulfate E (GalNAc4,6diS-GlcA) proteoglycan + H2O → [protein]-L-serine + chondroitin sulfate E (GalNAc4,6diS-GlcA), free chain  (lysosome)

35. MAR07558, EC 3.1.6.12
   chondroitin sulfate E (GalNAc4,6diS-GlcA), free chain + H2O → chondroitin sulfate E (GalNAc4,6diS-GlcA), degradation product 1 + H+ + sulfate  (lysosome)
   Genes: ARSB

36. MAR07560, EC 3.1.6.4, 3.2.1.18, 3.2.1.23, 3.4.16.5
   chondroitin sulfate E (GalNAc4,6diS-GlcA), degradation product 1 + H2O → chondroitin sulfate E (GalNAc4,6diS-GlcA), degradation product 2 + H+ + sulfate  (lysosome)
   Genes: CTSA and GALNS and GLB1 and NEU1

37. MAR07561, EC 3.2.1.52
   chondroitin sulfate E (GalNAc4,6diS-GlcA), degradation product 2 + H2O → chondroitin sulfate E (GalNAc4,6diS-GlcA), degradation product 3 + N-acetylgalactosamine  (lysosome)
   Genes: HEXB or HEXD or HEXA

38. MAR07562, EC 3.2.1.31
   chondroitin sulfate E (GalNAc4,6diS-GlcA), degradation product 3 + H2O → chondroitin sulfate E (GalNAc4,6diS-GlcA), degradation product 4 + glucuronate  (lysosome)
   Genes: KL or GUSB

39. MAR07563, EC 3.2.1.52
   chondroitin sulfate E (GalNAc4,6diS-GlcA), degradation product 4 + 3 H2O → chondroitin sulfate E (GalNAc4,6diS-GlcA), degradation product 7 + 2 H+ + N-acetylgalactosamine + 2 sulfate  (lysosome)
   Genes: HEXB or HEXD or HEXA

40. MAR07567
   chondroitin sulfate E (GalNAc4,6diS-GlcA), degradation product 7 + 5 H2O → D-xylose + 2 galactose + glucuronate + 2 H+ + 2 sulfate  (lysosome)

41. MAR07564, EC 3.1.6.12
   chondroitin sulfate E (GalNAc4,6diS-GlcA), degradation product 4 + H2O → chondroitin sulfate E (GalNAc4,6diS-GlcA), degradation product 5 + H+ + sulfate  (lysosome)
   Genes: ARSB

42. MAR07565, EC 3.4.16.5, 3.2.1.35, 3.1.6.4, 3.2.1.23
   chondroitin sulfate E (GalNAc4,6diS-GlcA), degradation product 5 + H2O → chondroitin sulfate E (GalNAc4,6diS-GlcA), degradation product 6 + H+ + sulfate  (lysosome)
   Genes: CTSA or HYAL2 or HYAL4 or SPAM1 or HYAL1 or GALNS or GLB1 or HYAL3

43. MAR07566, EC 3.2.1.52
   chondroitin sulfate E (GalNAc4,6diS-GlcA), degradation product 6 + H2O → chondroitin sulfate E (GalNAc4,6diS-GlcA), degradation product 7 + N-acetylgalactosamine  (lysosome)
   Genes: HEXB or HEXD or HEXA

44. MAR07559, EC 3.2.1.35, 3.2.1.52
   chondroitin sulfate E (GalNAc4,6diS-GlcA), free chain + 3 H2O → chondroitin sulfate E (GalNAc4,6diS-GlcA), degradation product 3 + 2 H+ + N-acetylgalactosamine + 2 sulfate  (lysosome)
   Genes: HEXB or HYAL2 or HYAL4 or SPAM1 or HYAL1 or HEXD or HYAL3 or HEXA

Subsystem: Chondroitin sulfate degradation